A KEGG organism pathway
Organism: Anoxybacillus sp. B2M1 (Prokaryotes > Bacteria > Bacilli > Anoxybacillus)
The steps and any description are KEGG's general ones. This genome's genes are matched to them by orthology.

Reactions:
3-Hydroxy-3-(4-methylpent-3-en-1-yl)glutaryl-CoA => 7-Methyl-3-oxo-6-octenoyl-CoA. 3-Hydroxy-3-(4-methylpent-3-en-1-yl)glutaryl-CoA <=> 7-Methyl-3-oxo-6-octenoyl-CoA + Acetate (R08090, EC 4.1.3.4). Catalysed by hydroxymethylglutaryl-CoA lyase: hmgcl (GFC28_367), yngG (GFC28_621).
7-Methyl-3-oxo-6-octenoyl-CoA => 5-Methylhex-4-enoyl-CoA. 7-Methyl-3-oxo-6-octenoyl-CoA + CoA <=> 5-Methylhex-4-enoyl-CoA + Acetyl-CoA (R08091, EC 2.3.1.16). Catalysed by acetyl-CoA acyltransferase: GFC28_1113, GFC28_3155.
(2E)-5-Methylhexa-2,4-dienoyl-CoA => 3-Hydroxy-5-methylhex-4-enoyl-CoA. (2E)-5-Methylhexa-2,4-dienoyl-CoA + H2O <=> 3-Hydroxy-5-methylhex-4-enoyl-CoA (R08093, EC 4.2.1.17). Catalysed by enoyl-CoA hydratase: GFC28_417.
5-Methyl-3-oxo-4-hexenoyl-CoA => 3-Methylcrotonyl-CoA. 5-Methyl-3-oxo-4-hexenoyl-CoA + CoA <=> 3-Methylcrotonyl-CoA + Acetyl-CoA (R08095, EC 2.3.1.16). Catalysed by acetyl-CoA acyltransferase: GFC28_1113, GFC28_3155.
cis-2-Methyl-5-isopropylhexa-2,5-dienoyl-CoA => 3-Hydroxy-2,6-dimethyl-5-methylene-heptanoyl-CoA. cis-2-Methyl-5-isopropylhexa-2,5-dienoyl-CoA + H2O <=> 3-Hydroxy-2,6-dimethyl-5-methylene-heptanoyl-CoA (R06411, EC 4.2.1.17). Catalysed by enoyl-CoA hydratase: GFC28_417.
trans-2-Methyl-5-isopropylhexa-2,5-dienoyl-CoA => 3-Hydroxy-2,6-dimethyl-5-methylene-heptanoyl-CoA. trans-2-Methyl-5-isopropylhexa-2,5-dienoyl-CoA + H2O <=> 3-Hydroxy-2,6-dimethyl-5-methylene-heptanoyl-CoA (R06412, EC 4.2.1.17). Catalysed by enoyl-CoA hydratase: GFC28_417.

Name of this pathway: Pinene, camphor and geraniol degradation - Anoxybacillus sp. B2M1
KEGG pathway anm00907
Class: Metabolism > Metabolism of terpenoids and polyketides
